AGORA2 Ralstonia pickettii NBRC 102503: Lysine metabolism
Organism: Ralstonia pickettii NBRC 102503
11 reactions and 7 genes.

reaction | equation | compartment | EC | gene rule | PMID
2-Aminoadipate Transaminase, Irreversible | L-2-aminoadipate(1-) + 2-Oxoglutarate <=> 2-oxoadipate(2-) + L-glutamate | cytosol | 2.6.1.39 | RP3_RS00855 | -
N-acetyl-L,L-diaminopimelate deacetylase | H2O + N6-Acetyl-LL-2,6-diaminoheptanedioate <=> LL-2,6-Diaminoheptanedioate + Acetate | cytosol | 3.5.1.47 | RP3_RS09410 | -
diaminopimelate epimerase | LL-2,6-Diaminoheptanedioate <=> meso-2,6-Diaminoheptanedioate | cytosol | 5.1.1.7 | RP3_RS18325 | -
diaminopimelate decarboxylase | meso-2,6-Diaminoheptanedioate + H+ => CO2 + L-lysine | cytosol | 4.1.1.20 | RP3_RS13525 | -
lysine decarboxylase | H+ + L-lysine => 1,5-Diaminopentane + CO2 | cytosol | 4.1.1.18 | RP3_RS18865 | -
dihydrodipicolinate synthase | L-Aspartate 4-semialdehyde + Pyruvate => 2,3-Dihydrodipicolinate + 2 H2O + H+ | cytosol | 4.3.3.7 | - | -
dihydrodipicolinate reductase (NADPH) | 2,3-Dihydrodipicolinate + H+ + NADPH => NADP+ + 2,3,4,5-Tetrahydrodipicolinate | cytosol | 1.3.1.26 | - | -
2,3,4,5-Tetrahydrodipicolinate conversion to L-2-Amino-6-oxopimelate (spontaneous) | H2O + H+ + 2,3,4,5-Tetrahydrodipicolinate => L-2-Amino-6-oxopimelate | cytosol | - | - | -
L-2-Amino-6-oxopimelate conversion to 2,3,4,5-Tetrahydrodipicolinate (spontaneous) | L-2-Amino-6-oxopimelate => H2O + H+ + 2,3,4,5-Tetrahydrodipicolinate | cytosol | - | - | -
tetrahydrodipicolinate succinylase | H2O + Succinyl-CoA + 2,3,4,5-Tetrahydrodipicolinate => CoA + N-Succinyl-2-L-amino-6-oxoheptanedioate | cytosol | 2.3.1.117 | RP3_RS07965 | -
succinyl-diaminopimelate desuccinylase | H2O + N-Succinyl-LL-2,6-diaminoheptanedioate => LL-2,6-Diaminoheptanedioate + Succinate | cytosol | 3.5.1.18 | RP3_RS07950 | -

Genes: RP3_RS00855, RP3_RS09410, RP3_RS13525, RP3_RS18325, RP3_RS18865, RP3_RS07950, RP3_RS07965